A KEGG organism pathway
Organism: Microbacterium sp. 1.5R (Prokaryotes > Bacteria > Actinomycetota > Microbacterium)
Derived from the reference map by orthology, which does not show that the pathway is active here.

Reaction sequence 1
1) Nitrate => Nitrite. Nitrite + Acceptor + H2O <=> Nitrate + Reduced acceptor (R00798, EC 1.7.99.-). Catalysed by assimilatory nitrate reductase electron transfer subunit: BMW26_14760; assimilatory nitrate reductase catalytic subunit: BMW26_14765.
2) Nitrite => Ammonia. Ammonia + 3 NAD+ + 2 H2O <=> Nitrite + 3 NADH + 3 H+ (R00787, EC 1.7.1.15). Catalysed by nitrite reductase (NADH) large subunit: BMW26_08745; nitrite reductase (NADH) small subunit: BMW26_08740.

This pathway is Nitrogen cycle - Microbacterium sp. 1.5R.
KEGG pathway micr01310
Class: Pathway map
